Purine metabolism in Candidatus Kinetoplastibacterium crithidii (ex Angomonas deanei ATCC 30255)
Subsystem of Path2Models BMID000000142455, a genome-scale metabolic model of Candidatus Kinetoplastibacterium crithidii (ex Angomonas deanei ATCC 30255). It holds 57 reactions and 37 genes.
The model assigns no subsystems; reactions are grouped by the KEGG pathway of their KEGG reaction, so a group may be only a fragment of its pathway. Arrows are two-way because the pipeline did not curate directions.

1. ATP:D-ribose-5-phosphate diphosphotransferase (MNXR55861_i), EC 2.7.6.1
   H(+) + AMP + 5-phosphoribosyl diphosphate <=> ATP + D-ribose 5-phosphate  (intracellular)
   Genes: CKCE_0706

2. AMP phosphoribohydrolase (MNXR55044_i), EC 3.2.2.4
   adenine + D-ribose 5-phosphate <=> AMP + H2O  (intracellular)
   Genes: CKCE_0346

3. 5-phosphoribosylamine:diphosphate phospho-alpha-D-ribosyltransferase (glutamate-amidating) (MNXR55597_i), EC 2.4.2.14
   H2O + L-glutamine zwitterion + 5-phosphoribosyl diphosphate <=> diphosphate(3-) + 5-phosphonato-D-ribosylaminium(1-) + L-glutamate  (intracellular)
   Genes: CKCE_0311

4. Xanthosine-5'-phosphate:L-glutamine amido-ligase (AMP-forming) (MNXR32727_i), EC 6.3.4.1, 6.3.5.2
   H2O + 5'-xanthylate(2-) + ATP + L-glutamine zwitterion <=> 2 H(+) + diphosphate(3-) + GMP(3-) + AMP + L-glutamate  (intracellular)
   Genes: CKCE_0280

5. 5'-Phosphoribosylformylglycinamide:L-glutamine amido-ligase (ADP-forming) (MNXR55855_i), EC 6.3.5.3
   H2O + ATP + L-glutamine zwitterion + N(2)-formyl-N(1)-(5-phospho-D-ribosyl)glycinamide(2-) <=> H(+) + 2-(Formamido)-N1-(5-prime-phosphoribosyl)acetamidine + ADP + L-glutamate + phosphate  (intracellular)
   Genes: CKCE_0316

6. 2-(Formamido)-N1-(5-phosphoribosyl)acetamidine cyclo-ligase (ADP-forming) (MNXR55853_i), EC 6.3.3.1
   H(+) + ATP + 2-(Formamido)-N1-(5-prime-phosphoribosyl)acetamidine <=> H(+) + 5-amino-1-(5-phosphonato-D-ribosyl)imidazol-3-ium + ADP + phosphate  (intracellular)
   Genes: CKCE_0055

7. 5-amino-1-(5-phospho-D-ribosyl)imidazole:carbon-dioxide ligase (ADP-forming) (MNXR590_i), EC 6.3.4.18
   2 H(+) + 5-carboxylatoamino-1-(5-O-phosphonato-D-ribosyl)imidazole(3-) + ADP + phosphate <=> ATP + 5-amino-1-(5-phosphonato-D-ribosyl)imidazol-3-ium + bicarbonate  (intracellular)
   Genes: CKCE_0743

8. Xanthosine-5'-phosphate:ammonia ligase (AMP-forming) (MNXR2788_i), EC 6.3.4.1, 6.3.5.2
   2 H(+) + diphosphate(3-) + GMP(3-) + AMP <=> NH4(+) + 5'-xanthylate(2-) + ATP  (intracellular)
   Genes: CKCE_0280

9. IMP:NAD+ oxidoreductase (MNXR3100_i), EC 1.1.1.205
   H(+) + NADH(2-) + 5'-xanthylate(2-) <=> IMP(2-) + H2O + NAD(+)  (intracellular)
   Genes: CKCE_0279

10. IMP:L-aspartate ligase (GDP-forming) (MNXR54990_i), EC 6.3.4.4
   H(+) + IMP(2-) + L-aspartate(1-) + GTP <=> 2 H(+) + GDP(2-) + N(6)-(1,2-dicarboxylatoethyl)-AMP(4-) + phosphate  (intracellular)
   Genes: CKCE_0235

11. N6-(1,2-dicarboxyethyl)AMP AMP-lyase (fumarate-forming) (MNXR514_i), EC 4.3.2.2
   AMP + fumarate(2-) <=> N(6)-(1,2-dicarboxylatoethyl)-AMP(4-)  (intracellular)
   Genes: CKCE_0261

12. 2'-Deoxyguanosine 5'-diphosphate:oxidized-thioredoxin 2'-oxidoreductase (MNXR55888_i), EC 1.17.4.1
   thioredoxin + GDP(2-) <=> thioredoxin disulfide + H2O + dGDP  (intracellular)
   Genes: CKCE_0471 or CKCE_0472

13. ATP:dGMP phosphotransferase (MNXR55214_i), EC 2.7.4.12, 2.7.4.8
   dGDP + ADP <=> ATP + dGMP(2-)  (intracellular)
   Genes: CKCE_0347

14. 2'-Deoxyguanosine 5'-monophosphate phosphohydrolase (MNXR3881_i), EC 3.1.3.2, 3.1.3.31, 3.1.3.5, 3.1.3.6, 3.6.1.11
   H2O + dGMP(2-) <=> 2'-deoxyguanosine + phosphate  (intracellular)
   Genes: CKCE_0360

15. dGTP triphosphohydrolase (MNXR3905_i), EC 3.1.5.1
   H2O + dGTP(3-) <=> H(+) + triphosphate(4-) + 2'-deoxyguanosine  (intracellular)
   Genes: CKCE_0553

16. ATP:deoxyguanosine 5'-phosphotransferase (MNXR1527_i), EC 2.7.1.113, 2.7.1.74
   H(+) + dGMP(2-) + ADP <=> ATP + 2'-deoxyguanosine  (intracellular)
   Genes: CKCE_0360

17. 2'-Deoxyguanosine 5'-triphosphate diphosphohydrolase (MNXR3894_i), EC 3.5.4.25, 3.6.1.-, 3.6.1.19, 3.6.1.23, 3.6.1.55, 3.6.1.56
   H2O + dGTP(3-) <=> H(+) + diphosphate(3-) + dGMP(2-)  (intracellular)
   Genes: CKCE_0269

18. ATP:polynucleotide adenylyltransferase (MNXR59150_i), EC 2.7.7.19, 2.7.7.48, 2.7.7.6
   ATP + A 3'-phosphopolynucleotide <=> diphosphate(3-) + A 3'-phosphopolynucleotide  (intracellular)
   Genes: CKCE_0562 or CKCE_0592 or CKCE_0593

19. polyribonucleotide:phosphate adenylyltransferase (MNXR59152_i), EC 2.7.7.8
   A 3'-phosphopolynucleotide + phosphate <=> A 3'-phosphopolynucleotide + ADP  (intracellular)
   Genes: CKCE_0106

20. polyribonucleotide:phosphate guanylyltransferase (MNXR59154_i), EC 2.7.7.8
   A 3'-phosphopolynucleotide + phosphate <=> GDP(2-) + A 3'-phosphopolynucleotide  (intracellular)
   Genes: CKCE_0106

21. GTP:RNA guanylyltransferase (DNA-directed) (MNXR59156_i), EC 2.7.7.48, 2.7.7.6
   A 3'-phosphopolynucleotide + GTP <=> diphosphate(3-) + A 3'-phosphopolynucleotide  (intracellular)
   Genes: CKCE_0562 or CKCE_0592 or CKCE_0593

22. Deoxyadenosine 5'-triphosphate:DNA deoxynucleotidyltransferase (DNA-directed) (MNXR14582_i), EC 2.7.7.7
   diphosphate(3-) + DNA <=> dATP + DNA  (intracellular)
   Genes: CKCE_0006 or CKCE_0027 or CKCE_0164 or CKCE_0209 or CKCE_0284 or CKCE_0448 or CKCE_0610 or CKCE_0750

23. ATP:dADP phosphotransferase (MNXR55765_i), EC 2.7.4.6
   ATP + dADP <=> dATP + ADP  (intracellular)
   Genes: CKCE_0222

24. dATP:pyruvate 2-O-phosphotransferase (MNXR59224_i), EC 2.7.1.40
   pyruvate + dATP <=> H(+) + dADP + phosphoenolpyruvate  (intracellular)
   Genes: CKCE_0222

25. 2'-Deoxyadenosine 5'-diphosphate:oxidized-thioredoxin 2'-oxidoreductase (MNXR55886_i), EC 1.17.4.1
   thioredoxin + ADP <=> thioredoxin disulfide + H2O + dADP  (intracellular)
   Genes: CKCE_0471 or CKCE_0472

26. ATP:dAMP phosphotransferase (MNXR55198_i), EC 2.7.4.11, 2.7.4.3
   dADP + ADP <=> ATP + dAMP  (intracellular)
   Genes: CKCE_0341

27. 2'-Deoxyadenosine 5'-monophosphate phosphohydrolase (MNXR3879_i), EC 3.1.3.5
   H2O + dAMP <=> 2'-deoxyadenosine + phosphate  (intracellular)
   Genes: CKCE_0360

28. ATP:deoxyadenosine 5'-phosphotransferase (MNXR1405_i), EC 2.7.1.74, 2.7.1.76
   H(+) + dAMP + ADP <=> ATP + 2'-deoxyadenosine  (intracellular)
   Genes: CKCE_0360

29. ATP:pyruvate 2-O-phosphotransferase (MNXR4545_i), EC 2.7.1.40
   pyruvate + ATP <=> H(+) + ADP + phosphoenolpyruvate  (intracellular)
   Genes: CKCE_0222 or CKCE_0291

30. GTP:pyruvate 2-O-phosphotransferase (MNXR59149_i), EC 2.7.1.40
   H(+) + pyruvate + GTP <=> H(+) + GDP(2-) + phosphoenolpyruvate  (intracellular)
   Genes: CKCE_0222

31. ATP:GMP phosphotransferase (MNXR55568_i), EC 2.7.4.8
   H(+) + GMP(3-) + ATP <=> GDP(2-) + ADP  (intracellular)
   Genes: CKCE_0347

32. ATP:GDP phosphotransferase (MNXR55757_i), EC 2.7.4.6, 2.7.4.8
   H(+) + GTP + ADP <=> ATP + GDP(2-)  (intracellular)
   Genes: CKCE_0222

33. dGTP:pyruvate 2-O-phosphotransferase (MNXR59293_i), EC 2.7.1.40
   pyruvate + dGTP(3-) <=> H(+) + dGDP + phosphoenolpyruvate  (intracellular)
   Genes: CKCE_0222

34. ATP:dGDP phosphotransferase (MNXR55762_i), EC 2.7.4.6
   H(+) + ATP + dGDP <=> dGTP(3-) + ADP  (intracellular)
   Genes: CKCE_0222

35. Deoxyguanosine 5'-triphosphate:DNA deoxynucleotidyltransferase (DNA-directed) (MNXR14583_i), EC 2.7.7.7
   diphosphate(3-) + DNA <=> dGTP(3-) + DNA  (intracellular)
   Genes: CKCE_0006 or CKCE_0027 or CKCE_0164 or CKCE_0209 or CKCE_0284 or CKCE_0448 or CKCE_0610 or CKCE_0750

36. Inosine 5'-triphosphate pyrophosphohydrolase (MNXR3904_i), EC 3.6.1.-, 3.6.1.19, 3.6.1.8
   H2O + ITP(3-) <=> H(+) + diphosphate(3-) + IMP(2-)  (intracellular)
   Genes: CKCE_0269

37. Inosine 5'-monophosphate phosphohydrolase (MNXR3873_i), EC 3.1.3.1, 3.1.3.31, 3.1.3.5
   inosine + phosphate <=> IMP(2-) + H2O  (intracellular)
   Genes: CKCE_0360

38. IMP 1,2-hydrolase (decyclizing) (MNXR3099_i), EC 2.1.2.3, 3.5.4.10
   IMP(2-) + H2O <=> 5-formamido-1-(5-phospho-D-ribosyl)imidazole-4-carboxamide(2-)  (intracellular)
   Genes: CKCE_0073

39. 10-Formyltetrahydrofolate:5'-phosphoribosyl-5-amino-4-imidazolecarboxamide formyltransferase (MNXR588_i), EC 2.1.2.3
   10-formyltetrahydrofolate(2-) + 5-amino-1-(5-phospho-D-ribosyl)imidazole-4-carboxamide(2-) <=> 5-formamido-1-(5-phospho-D-ribosyl)imidazole-4-carboxamide(2-) + (6S)-5,6,7,8-tetrahydrofolate  (intracellular)
   Genes: CKCE_0073 or CKCE_0393

40. 5-formaminoimidazole-4-carboxamide-1-beta-D-ribofuranosyl 5'-monophosphate synthetase (MNXR589_i), EC 6.3.4.-
   ATP + 5-amino-1-(5-phospho-D-ribosyl)imidazole-4-carboxamide(2-) + formate <=> 5-formamido-1-(5-phospho-D-ribosyl)imidazole-4-carboxamide(2-) + ADP + phosphate  (intracellular)
   Genes: CKCE_0073

41. 10-Formyltetrahydrofolate:5'-phosphoribosylglycinamide formyltransferase (MNXR2551_i), EC 2.1.2.2
   H(+) + N(2)-formyl-N(1)-(5-phospho-D-ribosyl)glycinamide(2-) + (6S)-5,6,7,8-tetrahydrofolate <=> 10-formyltetrahydrofolate(2-) + N(1)-(5-phospho-D-ribosyl)glycinamide(1-)  (intracellular)
   Genes: CKCE_0393 or CKCE_0073

42. 5-Phospho-D-ribosylamine:glycine ligase (ADP-forming) (MNXR4421_i), EC 6.3.4.13
   H(+) + N(1)-(5-phospho-D-ribosyl)glycinamide(1-) + ADP + phosphate <=> glycine + ATP + 5-phosphonato-D-ribosylaminium(1-)  (intracellular)
   Genes: CKCE_0425

43. GTP diphosphohydrolase (diphosphate-forming) (MNXR3897_i), EC 3.5.4.25, 3.6.1.19, 3.6.1.55, 3.6.1.8, 3.6.1.9
   H2O + GTP <=> H(+) + diphosphate(3-) + GMP(3-)  (intracellular)
   Genes: CKCE_0269

44. Guanosine 5'-monophosphate phosphohydrolase (MNXR3882_i), EC 3.1.3.1, 3.1.3.2, 3.1.3.25, 3.1.3.31, 3.1.3.5, 3.1.3.6, 3.6.1.11
   guanosine + phosphate <=> GMP(3-) + H2O  (intracellular)
   Genes: CKCE_0360

45. XTP pyrophosphohydrolase (MNXR3896_i), EC 3.6.1.-, 3.6.1.19
   H(+) + diphosphate(3-) + 5'-xanthylate(2-) <=> XTP(3-) + H2O  (intracellular)
   Genes: CKCE_0269

46. 2'-Deoxyinosine-5'-triphosphate pyrophosphohydrolase (MNXR55792_i), EC 3.6.1.-, 3.6.1.19
   dITP + H2O <=> H(+) + diphosphate(3-) + dIMP  (intracellular)
   Genes: CKCE_0269

47. Xanthosine 5'-phosphate phosphohydrolase (MNXR3872_i), EC 3.1.3.5
   H2O + 5'-xanthylate(2-) <=> xanthosine + phosphate  (intracellular)
   Genes: CKCE_0360

48. 1-(5'-Phosphoribosyl)-5-amino-4-(N-succinocarboxamide)-imidazole AMP-lyase (MNXR515_i), EC 4.3.2.2
   (2S)-2-[5-amino-1-(5-O-phosphonato-beta-D-ribosyl)imidazole-4-carboxamido]succinate <=> 5-amino-1-(5-phospho-D-ribosyl)imidazole-4-carboxamide(2-) + fumarate(2-)  (intracellular)
   Genes: CKCE_0261

49. 1-(5-Phosphoribosyl)-5-amino-4-carboxyimidazole:L-aspartate ligase (ADP-forming) (MNXR4425_i), EC 6.3.2.6
   H(+) + (2S)-2-[5-amino-1-(5-O-phosphonato-beta-D-ribosyl)imidazole-4-carboxamido]succinate + ADP + phosphate <=> ATP + L-aspartate(1-) + 5-amino-1-(5-phosphonato-D-ribosyl)imidazole-4-carboxylate  (intracellular)
   Genes: CKCE_0741

50. 5-carboxyamino-1-(5-phospho-D-ribosyl)imidazole carboxymutase (MNXR591_i), EC 5.4.99.18
   5-amino-1-(5-phosphonato-D-ribosyl)imidazole-4-carboxylate <=> 5-carboxylatoamino-1-(5-O-phosphonato-D-ribosyl)imidazole(3-)  (intracellular)
   Genes: CKCE_0742

51. ATP:ADP phosphatransferase (MNXR883_i), EC 2.4.2.12, 2.7.4.6, 3.6.4.10
   ATP + ADP <=> ATP + ADP  (intracellular)
   Genes: CKCE_0222

52. ATP:AMP phosphotransferase (MNXR479_i), EC 2.7.4.3
   AMP + ATP <=> 2 ADP  (intracellular)
   Genes: CKCE_0341

53. ATP:IDP phosphotransferase (MNXR55766_i), EC 2.7.4.6
   H(+) + ATP + IDP <=> ITP(3-) + ADP  (intracellular)
   Genes: CKCE_0222

54. P1,P4-bis(5'-adenosyl)-tetraphosphate nucleotidebisphosphohydrolase (MNXR734_i), EC 3.6.1.41
   2 H(+) + 2 ADP <=> P(1),P(4)-bis(5'-adenosyl) tetraphosphate(4-) + H2O  (intracellular)
   Genes: CKCE_0480

55. ATP:dIDP phosphotransferase (MNXR55758_i), EC 2.7.4.6
   dIDP + ATP <=> dITP + ADP  (intracellular)
   Genes: CKCE_0222

56. ATP:adenosine 5'-phosphotransferase (MNXR486_i), EC 2.7.1.20, 2.7.1.74
   H(+) + AMP + ADP <=> adenosine + ATP  (intracellular)
   Genes: CKCE_0360

57. Adenosine 5'-monophosphate phosphohydrolase (MNXR3880_i), EC 3.1.3.1, 3.1.3.2, 3.1.3.31, 3.1.3.5, 3.1.3.6, 3.6.1.11, 3.6.1.5, 3.6.1.9
   adenosine + phosphate <=> AMP + H2O  (intracellular)
   Genes: CKCE_0360